Cysteine and methionine metabolism in Vibrio atlanticus
Subsystem of KBase model GCF_000091465.1, a genome-scale metabolic model of Vibrio atlanticus. It holds 16 reactions and 18 genes.
The model file names no subsystems; reactions are grouped by the subsystem or pathway that their identifiers have in BiGG, VMH, KEGG or MetaCyc, so a group may be only a fragment of its pathway.

1. acetyl-CoA:L-serine O-acetyltransferase (rxn00423_c0), EC 2.3.1.30
   Acetyl-CoA + L-Serine → CoA + O-Acetyl-L-serine  (cytosol)
   Genes: VS_RS00935
   KEGG R00586

2. O3-acetyl-L-serine:hydrogen-sulfide 2-amino-2-carboxyethyltransferase (rxn00649_c0), EC 2.5.1.47, 2.5.1.65
   H2S + O-Acetyl-L-serine → Acetate + L-Cysteine  (cytosol)
   Genes: VS_RS10740 or VS_RS10160
   KEGG R00897

3. O-Acetyl-L-homoserine succinate-lyase (adding cysteine) (rxn02302_c0), EC 2.5.1.48
   L-Cysteine + O-Acetyl-L-homoserine ⇌ Acetate + H+ + Cystathionine  (cytosol)
   Genes: VS_RS13605
   KEGG R03217

4. L-Cysteine hydrogen-sulfide-lyase (deaminating; pyruvate-forming) (rxn00566_c0), EC 4.1.99.1, 4.4.1.1, 4.4.1.28
   H2O + L-Cysteine → NH3 + Pyruvate + H+ + H2S  (cytosol)
   Genes: VS_RS09290
   KEGG R00782

5. O4-succinyl-L-homoserine:hydrogen sulfide S-(3-amino-3-carboxypropyl)transferase (rxn05957_c0), EC 2.5.1.-, 2.5.1.48
   H2S + O-Succinyl-L-homoserine → Succinate + Homocysteine  (cytosol)
   Genes: VS_RS08135 and VS_RS01830
   KEGG R01288

6. S-Adenosyl-L-methionine:L-homocysteine S-methyltransferase (rxn00452_c0), EC 2.1.1.10
   S-Adenosyl-L-methionine + Homocysteine ⇌ S-Adenosyl-homocysteine + L-Methionine + H+  (cytosol)
   Genes: VS_RS15180
   KEGG R00650

7. S-Adenosyl-L-homocysteine homocysteinylribohydrolase (rxn00143_c0), EC 3.2.2.9
   H2O + S-Adenosyl-homocysteine ⇌ Adenine + S-Ribosylhomocysteine  (cytosol)
   Genes: VS_RS02195
   KEGG R00194

8. Methylthioadenosine methylthioribohydrolase (rxn01021_c0), EC 3.2.2.16, 3.2.2.9
   H2O + 5-Methylthioadenosine ⇌ Adenine + 5-Methylthio-D-ribose  (cytosol)
   Genes: VS_RS02195
   KEGG R01401

9. 5-Methyltetrahydropteroyltri-L-glutamate:L-homocysteine S-methyltransferase (rxn03052_c0), EC 2.1.1.14
   Homocysteine + 5-Methyltetrahydropteroyltri-L-glutamate ⇌ L-Methionine + Tetrahydropteroyltri-L-glutamate  (cytosol)
   Genes: VS_RS05360 and VS_RS06020
   KEGG R04405

10. ATP:L-methionine S-adenosyltransferase (rxn00126_c0), EC 2.5.1.6
   H2O + ATP + L-Methionine → Phosphate + PPi + S-Adenosyl-L-methionine + H+  (cytosol)
   Genes: VS_RS12505
   KEGG R00177

11. L-methionine:oxidized-thioredoxin S-oxidoreductase (rxn06077_c0), EC 1.8.4.13, 1.8.4.14
   H2O + L-Methionine + trdox ⇌ L-Methionine S-oxide + trdrd  (cytosol)
   Genes: VS_RS05900 and VS_RS13050 and VS_RS16655
   KEGG R02025

12. O-acetyl-L-homoserine acetate-lyase (L-homocysteine forming) (rxn06078_c0)
   H2S2O3 + O-Acetyl-L-homoserine + trdrd → Acetate + H+ + Sulfite + Homocysteine + trdox  (cytosol)
   Genes: VS_RS08135 and VS_RS01830 and VS_RS16690
   KEGG R02026

13. 5-Methyltetrahydrofolate:L-homocysteine S-methyltransferase (rxn00693_c0), EC 2.1.1.13
   Homocysteine + 5-Methyltetrahydrofolate ⇌ L-Methionine + Tetrahydrofolate  (cytosol)
   Genes: VS_RS01440
   KEGG R00946

14. O-acetyl-L-homoserine:hydrogen sulfide S-(3-amino-3-carboxypropyl)transferase (rxn00952_c0), EC 2.5.1.49, 4.2.99.10
   H2S + O-Acetyl-L-homoserine → Acetate + Homocysteine  (cytosol)
   Genes: VS_RS08135 and VS_RS01830 and VS_RS16690
   KEGG R01287

15. Succinyl-CoA:L-homoserine O-succinyltransferase (rxn01304_c0), EC 2.3.1.46
   Succinyl-CoA + L-Homoserine → CoA + O-Succinyl-L-homoserine  (cytosol)
   Genes: VS_RS07830
   KEGG R01777

16. O-Succinyl-L-homoserine succinate-lyase (deaminating; 2-oxobutanoate-forming) (rxn00740_c0), EC 2.5.1.48, 4.3.1.-
   H2O + O-Succinyl-L-homoserine → NH3 + Succinate + H+ + 2-Oxobutyrate  (cytosol)
   Genes: VS_RS13605
   KEGG R00999

Genes: VS_RS00935, VS_RS02195, VS_RS15180, VS_RS10740, VS_RS10160, VS_RS08135, VS_RS01830, VS_RS16690, VS_RS05360, VS_RS06020, VS_RS09290, VS_RS12505, VS_RS13605, VS_RS05900, VS_RS13050, VS_RS16655, VS_RS01440, VS_RS07830